One subsystem of EMBL GEMs Ruminococcus gauvreauii DSM 19829, a genome-scale metabolic model of Ruminococcus gauvreauii DSM 19829: 5 reactions and 3 genes.
The model file names no subsystems; reactions are grouped by the subsystem or pathway that their identifiers have in BiGG, VMH, KEGG or MetaCyc, so a group may be only a fragment of its pathway.

reaction | equation | compartment | EC | gene rule | PMID
Aldehyde dehydrogenase  propanal  NAD | H2O + NAD+ + Propanal -> 2 H+ + NADH + Propionate (n-C3:0) | cytosol | - | WP_083963324.1 | -
Arabinose reductase | L-Arabinose + H+ + NADPH <-> NADP+ + L Arabinitol | cytosol | 1.1.1.2, 1.1.1.21 | WP_028528947.1 | -
Glyoxalate carboligase | 2 Glyoxylate + H+ -> CO2 + 2 Hydroxy 3 oxopropanoate | cytosol | 4.1.1.47 | - | -
2 hydroxy 3 oxopropionate reductase  NAD | (R)-Glycerate + NAD+ <-> H+ + NADH + 2 Hydroxy 3 oxopropanoate | cytosol | 1.1.1, 1.1.1.60 | WP_028527272.1 | -
Methyl cis aconitase | 2-Methylcitrate <-> Methylisocitrate | cytosol | - | - | -

Genes: WP_083963324.1, WP_028528947.1, WP_028527272.1

Subsystem: Carbohydrates and related molecules